A KEGG organism pathway
Organism: Brevibacillus sp. NSP2.1 (Prokaryotes > Bacteria > Bacilli > Brevibacillus)
The steps and any description are KEGG's general ones. This genome's genes are matched to them by orthology.
Only part of this genome's gene assignments is listed here. (part 4 of 4)

Further reactions:
- Xanthosine 5'-phosphate <=> Xanthosine. Xanthosine 5'-phosphate + H2O <=> Xanthosine + Orthophosphate (R02719, EC 3.1.3.5). Catalysed by 5'/3'-nucleotidase: surE.
- Xanthosine <=> Xanthine. Xanthosine + Orthophosphate <=> Xanthine + alpha-D-Ribose 1-phosphate (R02297, EC 2.4.2.1). Catalysed by purine-nucleoside phosphorylase: deoD.
- GTP <=> dGTP. dGTP + Thioredoxin disulfide + H2O <=> GTP + Thioredoxin (R02020, EC 1.17.4.2). Catalysed by ribonucleoside-triphosphate reductase (thioredoxin): nrdJ (M655_020665), nrdJ (M655_024975).
- Deoxyguanosine <=> dGMP. dGMP + H2O <=> Deoxyguanosine + Orthophosphate (R01968, EC 3.1.3.5). Catalysed by 5'/3'-nucleotidase: surE.
- Deoxyguanosine <=> Guanine. Deoxyguanosine + Orthophosphate <=> Guanine + 2-Deoxy-D-ribose 1-phosphate (R01969, EC 2.4.2.1). Catalysed by purine-nucleoside phosphorylase: deoD.
- Tetrahydrofolate <=> 10-Formyltetrahydrofolate. 10-Formyltetrahydrofolate + H2O <=> Formate + Tetrahydrofolate (R00944, EC 3.5.1.10). Catalysed by formyltetrahydrofolate deformylase: purU (M655_004625), purU (M655_020015).
- Tetrahydrofolate <=> 5,10-Methenyltetrahydrofolate. 5'-Phosphoribosylglycinamide + 5,10-Methenyltetrahydrofolate + H2O <=> 5'-Phosphoribosyl-N-formylglycinamide + Tetrahydrofolate (R04326, EC 2.1.2.2). Catalysed by phosphoribosylglycinamide formyltransferase 1: purN.
- Adenosine <=> Adenine. Adenosine + Orthophosphate <=> Adenine + alpha-D-Ribose 1-phosphate (R01561, EC 2.4.2.1). Catalysed by purine-nucleoside phosphorylase: deoD.
- AMP <=> Adenine. AMP + Diphosphate <=> Adenine + 5-Phospho-alpha-D-ribose 1-diphosphate (R00190, EC 2.4.2.7). Catalysed by adenine phosphoribosyltransferase: M655_018165.
- ATP <=> dATP. dATP + Thioredoxin disulfide + H2O <=> ATP + Thioredoxin (R02014, EC 1.17.4.2). Catalysed by ribonucleoside-triphosphate reductase (thioredoxin): nrdJ.
- dATP <=> dADP. dATP + Pyruvate <=> dADP + Phosphoenolpyruvate (R01138, EC 2.7.1.40). Catalysed by pyruvate kinase: pyk.
- dAMP <=> Deoxyadenosine. dAMP + H2O <=> Deoxyadenosine + Orthophosphate (R02088, EC 3.1.3.5). Catalysed by 5'/3'-nucleotidase: surE.
- Deoxyadenosine <=> Adenine. Deoxyadenosine + Orthophosphate <=> Adenine + 2-Deoxy-D-ribose 1-phosphate (R02557, EC 2.4.2.1). Catalysed by purine-nucleoside phosphorylase: deoD.
- dAMP <=> Deoxyadenosine. ATP + Deoxyadenosine <=> ADP + dAMP (R02089, EC 2.7.1.76). Catalysed by deoxyadenosine/deoxycytidine kinase: M655_016995.
- Cob(I)yrinate a,c diamide <=> Adenosyl cobyrinate a,c diamide. Cob(I)yrinate a,c diamide + ATP <=> Adenosyl cobyrinate a,c diamide + Triphosphate (R05220, EC 2.5.1.17). Catalysed by cob(I)alamin adenosyltransferase: cobO.
- 1-(5'-Phosphoribosyl)-5-amino-4-imidazolecarboxamide <=> 5-Amino-4-imidazolecarboxyamide. 1-(5'-Phosphoribosyl)-5-amino-4-imidazolecarboxamide + Diphosphate <=> 5-Amino-4-imidazolecarboxyamide + 5-Phospho-alpha-D-ribose 1-diphosphate (R04378, EC 2.4.2.7). Catalysed by adenine phosphoribosyltransferase: M655_018165.
- Hypoxanthine <=> Deoxyinosine. Deoxyinosine + Orthophosphate <=> Hypoxanthine + 2-Deoxy-D-ribose 1-phosphate (R02748, EC 2.4.2.1). Catalysed by purine-nucleoside phosphorylase: deoD.
- IMP <=> Hypoxanthine. IMP + Diphosphate <=> Hypoxanthine + 5-Phospho-alpha-D-ribose 1-diphosphate (R01132, EC 2.4.2.8). Catalysed by hypoxanthine phosphoribosyltransferase: hpt.
- Dimethylallyl diphosphate <=> tRNA containing 6-isopentenyladenosine. Dimethylallyl diphosphate + tRNA adenine <=> Diphosphate + tRNA containing 6-isopentenyladenosine (R01122, EC 2.5.1.75). Catalysed by tRNA dimethylallyltransferase: miaA (M655_012140).
- D-Fructose 1-phosphate <=> D-Fructose 1,6-bisphosphate. ATP + D-Fructose 1-phosphate <=> ADP + D-Fructose 1,6-bisphosphate (R13203, EC 2.7.1.56). Catalysed by 1-phosphofructokinase: pfkB (M655_025875).
- CMP <=> Cytidine. CMP + H2O <=> Cytidine + Orthophosphate (R00511, EC 3.1.3.5). Catalysed by 5'/3'-nucleotidase: surE.
- Cytidine <=> Uridine. Cytidine + H2O <=> Uridine + Ammonia (R01878, EC 3.5.4.5). Catalysed by cytidine deaminase: cdd (M655_017370).
- CMP <=> Cytidine. ATP + Cytidine <=> ADP + CMP (R00513, EC 2.7.1.48). Catalysed by uridine kinase: udk (M655_018005).
- CMP <=> Cytidine. UTP + Cytidine <=> UDP + CMP (R00516). Catalysed by uridine kinase: udk.
- CMP <=> Cytidine. GTP + Cytidine <=> GDP + CMP (R00517, EC 2.7.1.48). Catalysed by uridine kinase: udk.
- CMP <=> Cytidine. dATP + Cytidine <=> dADP + CMP (R01548). Catalysed by uridine kinase: udk.
- CMP <=> Cytidine. dGTP + Cytidine <=> dGDP + CMP (R02091). Catalysed by uridine kinase: udk.
- CMP <=> Cytidine. dCTP + Cytidine <=> dCDP + CMP (R02371). Catalysed by uridine kinase: udk.
- CMP <=> Cytidine. dUTP + Cytidine <=> dUDP + CMP (R02372). Catalysed by uridine kinase: udk.
- CTP <=> dCTP. dCTP + Thioredoxin disulfide + H2O <=> CTP + Thioredoxin (R02022, EC 1.17.4.2). Catalysed by ribonucleoside-triphosphate reductase (thioredoxin): nrdJ.
- dUTP <=> UTP. dUTP + Thioredoxin disulfide + H2O <=> UTP + Thioredoxin (R02023, EC 1.17.4.2). Catalysed by ribonucleoside-triphosphate reductase (thioredoxin): nrdJ.
- dUDP <=> dUMP. ATP + dUMP <=> ADP + dUDP (R02098, EC 2.7.4.9). Catalysed by dTMP kinase: M655_000245.
- L-Lysine <=> (3S)-3,6-Diaminohexanoate (R00461, EC 5.4.3.2). Catalysed by lysine 2,3-aminomutase: ablA (M655_002425).
- D-Lysine <=> 6-Amino-2-oxohexanoate. D-Lysine + 2-Oxo acid <=> 6-Amino-2-oxohexanoate + D-Amino acid (R02851, EC 2.6.1.21). Catalysed by D-alanine transaminase: dat.
- Chitobiose <=> N-Acetyl-D-glucosamine. Chitobiose + H2O <=> 2 N-Acetyl-D-glucosamine (R00022, EC 3.2.1.52). Catalysed by beta-N-acetylhexosaminidase: M655_005890.
- Uroporphyrinogen I <=> Coproporphyrinogen I. Uroporphyrinogen I <=> Coproporphyrinogen I + 4 CO2 (R04972, EC 4.1.1.37). Catalysed by uroporphyrinogen decarboxylase: hemE.
- Heme <=> Heme O. Heme + H2O + trans,trans-Farnesyl diphosphate <=> Heme O + Diphosphate (R07411, EC 2.5.1.141). Catalysed by heme o synthase: cyoE (M655_004535).
- alpha-D-Ribose 1-phosphate <=> D-Ribose 5-phosphate (R01057, EC 5.4.2.7). Catalysed by phosphopentomutase: deoB (M655_015775).
- UMP <=> Uridine. UMP + H2O <=> Uridine + Orthophosphate (R00963, EC 3.1.3.5). Catalysed by 5'/3'-nucleotidase: surE.
- UMP <=> Uracil. UMP + Diphosphate <=> Uracil + 5-Phospho-alpha-D-ribose 1-diphosphate (R00966, EC 2.4.2.9). Catalysed by uracil phosphoribosyltransferase: upp (M655_002600); pyrimidine operon attenuation protein / uracil phosphoribosyltransferase: pyrR (M655_010590).
- UMP <=> Uridine. UTP + Uridine <=> UDP + UMP (R00967). Catalysed by uridine kinase: udk.
- UMP <=> Uridine. GTP + Uridine <=> GDP + UMP (R00968, EC 2.7.1.48). Catalysed by uridine kinase: udk.
- UMP <=> Uridine. ITP + Uridine <=> IDP + UMP (R00970). Catalysed by uridine kinase: udk.
- UMP <=> Uridine. dGTP + Uridine <=> dGDP + UMP (R01880). Catalysed by uridine kinase: udk.
- UMP <=> Uridine. dTTP + Uridine <=> dTDP + UMP (R02097). Catalysed by uridine kinase: udk.
- UMP <=> Uridine. dCTP + Uridine <=> dCDP + UMP (R02327). Catalysed by uridine kinase: udk.
- UMP <=> Uridine. dUTP + Uridine <=> dUDP + UMP (R02332). Catalysed by uridine kinase: udk.
- Thiamin diphosphate <=> Thiamin monophosphate. Thiamin diphosphate + H2O <=> Thiamin monophosphate + Orthophosphate (R00615, EC 3.6.1.-). Catalysed by ribosome biogenesis GTPase / thiamine phosphate phosphatase: rsgA.
- 2,4,6/3,5-Pentahydroxycyclohexanone <=> 3D-3,5/4-Trihydroxycyclohexane-1,2-dione. 2,4,6/3,5-Pentahydroxycyclohexanone <=> 3D-3,5/4-Trihydroxycyclohexane-1,2-dione + H2O (R02782, EC 4.2.1.44). Catalysed by inosose dehydratase: iolE (M655_003705).
- meso-2,6-Diaminoheptanedioate <=> UDP-N-acetylmuramoyl-L-alanyl-gamma-D-glutamyl-meso-2,6-diaminopimelate. ATP + UDP-N-acetylmuramoyl-L-alanyl-D-glutamate + meso-2,6-Diaminoheptanedioate <=> ADP + Orthophosphate + UDP-N-acetylmuramoyl-L-alanyl-gamma-D-glutamyl-meso-2,6-diaminopimelate (R02788, EC 6.3.2.13). Catalysed by UDP-N-acetylmuramoyl-L-alanyl-D-glutamate--2,6-diaminopimelate ligase: M655_010310.
- UDP-N-acetylmuramoyl-L-alanyl-gamma-D-glutamyl-meso-2,6-diaminopimelate <=> UDP-N-acetylmuramoyl-L-alanyl-D-glutamyl-6-carboxy-L-lysyl-D-alanyl-D-alanine. ATP + UDP-N-acetylmuramoyl-L-alanyl-gamma-D-glutamyl-meso-2,6-diaminopimelate + D-Alanyl-D-alanine <=> ADP + Orthophosphate + UDP-N-acetylmuramoyl-L-alanyl-D-glutamyl-6-carboxy-L-lysyl-D-alanyl-D-alanine (R04617, EC 6.3.2.10). Catalysed by UDP-N-acetylmuramoyl-tripeptide--D-alanyl-D-alanine ligase: M655_017860.
- D-Glucuronolactone <=> D-Glucarate. D-Glucuronolactone + NAD+ + 2 H2O <=> D-Glucarate + NADH + H+ (R02957, EC 1.2.1.3). Catalysed by aldehyde dehydrogenase (NAD+): M655_023640.
- Indole-3-acetaldehyde <=> Indole-3-acetate. Indole-3-acetaldehyde + NAD+ + H2O <=> Indole-3-acetate + NADH + H+ (R02678, EC 1.2.1.3). Catalysed by aldehyde dehydrogenase (NAD+): M655_023640.
- L-Formylkynurenine <=> Formylanthranilate. L-Formylkynurenine + H2O <=> Formylanthranilate + L-Alanine (R03936, EC 3.7.1.3). Catalysed by kynureninase: kynU.
- Anthranilate <=> L-Kynurenine. L-Kynurenine + H2O <=> Anthranilate + L-Alanine (R00987, EC 3.7.1.3). Catalysed by kynureninase: kynU.
- Nicotinate D-ribonucleotide <=> Nicotinate D-ribonucleoside. Nicotinate D-ribonucleotide + H2O <=> Nicotinate D-ribonucleoside + Orthophosphate (R03346, EC 3.1.3.5). Catalysed by 5'/3'-nucleotidase: surE.
- Nicotinate D-ribonucleoside <=> Nicotinate. Nicotinate D-ribonucleoside + Orthophosphate <=> Nicotinate + alpha-D-Ribose 1-phosphate + H+ (R02295, EC 2.4.2.1). Catalysed by purine-nucleoside phosphorylase: deoD.
- dGDP <=> dGTP. dGTP + Pyruvate <=> dGDP + Phosphoenolpyruvate (R01858, EC 2.7.1.40). Catalysed by pyruvate kinase: pyk.
- dGDP <=> dGMP. ATP + dGMP <=> ADP + dGDP (R02090, EC 2.7.4.8). Catalysed by guanylate kinase: gmk.
- L-Alanine <=> Pyruvate. L-Alanine + NAD+ + H2O <=> Pyruvate + Ammonia + NADH + H+ (R00396, EC 1.4.1.1). Catalysed by alanine dehydrogenase: ald (M655_004760), ald (M655_015790).
- L-Alanine <=> D-Alanine (R00401, EC 5.1.1.1). Catalysed by alanine racemase: alr (M655_025370).
- Formate <=> CO2. Formate + NAD+ <=> H+ + CO2 + NADH (R00519, EC 1.17.1.9). Catalysed by formate dehydrogenase major subunit: fdhF (M655_016740).
- D-Arginine <=> 5-Guanidino-2-oxopentanoate. D-Arginine + 2-Oxo acid <=> 5-Guanidino-2-oxopentanoate + D-Amino acid (R02924, EC 2.6.1.21). Catalysed by D-alanine transaminase: dat.
- Pyridoxamine phosphate <=> Pyridoxamine. ATP + Pyridoxamine <=> ADP + Pyridoxamine phosphate (R02493, EC 2.7.1.35). Catalysed by pyridoxine kinase: pdxK.
- D-Gluconic acid <=> 6-Phospho-D-gluconate. ATP + D-Gluconic acid <=> ADP + 6-Phospho-D-gluconate (R01737, EC 2.7.1.12). Catalysed by gluconokinase: gntK (M655_014040).
- O-Phospho-L-serine <=> L-Cysteine. O-Phospho-L-serine + Hydrogen sulfide <=> L-Cysteine + Orthophosphate (R07274, EC 2.5.1.47). Catalysed by cysteine synthase: cysK.
- Thymidine <=> dTMP. dTMP + H2O <=> Thymidine + Orthophosphate (R01569, EC 3.1.3.5). Catalysed by 5'/3'-nucleotidase: surE.
- 7,8-Diaminononanoate <=> 8-Amino-7-(carboxyamino)nonanoate. 7,8-Diaminononanoate + CO2 <=> 8-Amino-7-(carboxyamino)nonanoate (R12933, EC 6.3.3.3). Catalysed by dethiobiotin synthetase: bioD.
- 3-Oxopimeloyl-CoA <=> Glutaryl-CoA. 3-Oxopimeloyl-CoA + CoA <=> Glutaryl-CoA + Acetyl-CoA (R05586, EC 2.3.1.16). Catalysed by acetyl-CoA acyltransferase: M655_005055.
- Reduced FMN <=> Dimethylbenzimidazole. Reduced FMN + Oxygen <=> Dimethylbenzimidazole + D-Erythrose 4-phosphate + H2O (R09083, EC 1.13.11.79). Catalysed by 5,6-dimethylbenzimidazole synthase: bluB (M655_019915).
- D-Tagatose 6-phosphate <=> D-Tagatose 1,6-bisphosphate. D-Tagatose 6-phosphate + ATP <=> D-Tagatose 1,6-bisphosphate + ADP (R03236, EC 2.7.1.11). Catalysed by 6-phosphofructokinase 1: pfkA; ATP-dependent phosphofructokinase / diphosphate-dependent phosphofructokinase: M655_003690.
- D-Tagatose 6-phosphate <=> D-Tagatose 1,6-bisphosphate. CTP + D-Tagatose 6-phosphate <=> CDP + D-Tagatose 1,6-bisphosphate (R03237, EC 2.7.1.11). Catalysed by 6-phosphofructokinase 1: pfkA.
- D-Tagatose 6-phosphate <=> D-Tagatose 1,6-bisphosphate. UTP + D-Tagatose 6-phosphate <=> UDP + D-Tagatose 1,6-bisphosphate (R03238, EC 2.7.1.11). Catalysed by 6-phosphofructokinase 1: pfkA.
- D-Tagatose 6-phosphate <=> D-Tagatose 1,6-bisphosphate. ITP + D-Tagatose 6-phosphate <=> IDP + D-Tagatose 1,6-bisphosphate (R03239, EC 2.7.1.11). Catalysed by 6-phosphofructokinase 1: pfkA.
- 4-Aminobutyraldehyde <=> 4-Aminobutanoate. 4-Aminobutyraldehyde + NADP+ + H2O <=> 4-Aminobutanoate + NADPH + H+ (R01986, EC 1.2.1.3). Catalysed by aldehyde dehydrogenase (NAD+): M655_023640.
- 4-Aminobutyraldehyde <=> 4-Aminobutanoate. 4-Aminobutyraldehyde + NAD+ + H2O <=> 4-Aminobutanoate + NADH + H+ (R02549, EC 1.2.1.3). Catalysed by aldehyde dehydrogenase (NAD+): M655_023640.
- Putrescine <=> 4-Aminobutyraldehyde. Putrescine + 2-Oxoglutarate <=> 4-Aminobutyraldehyde + L-Glutamate (R01155, EC 2.6.1.82). Catalysed by putrescine aminotransferase: M655_006445.
- 3,4-Dihydroxymandelaldehyde <=> 3,4-Dihydroxyphenylethyleneglycol. 3,4-Dihydroxyphenylethyleneglycol + NAD+ <=> 3,4-Dihydroxymandelaldehyde + NADH + H+ (R04880, EC 1.1.1.1). Catalysed by alcohol dehydrogenase, propanol-preferring: adhP.
- N-Methylhydantoin <=> N-Carbamoylsarcosine. ATP + N-Methylhydantoin + 2 H2O <=> ADP + Orthophosphate + N-Carbamoylsarcosine (R03187, EC 3.5.2.14). Catalysed by N-methylhydantoinase A: M655_003600.
- 3'-Phosphoadenylyl sulfate <=> Adenylyl sulfate. 3'-Phosphoadenylyl sulfate + H2O <=> Adenylyl sulfate + Orthophosphate (R00508, EC 3.1.3.7). Catalysed by bifunctional oligoribonuclease and PAP phosphatase NrnA: M655_011855.
- sn-Glycerol 3-phosphate <=> Glycerol. ATP + Glycerol <=> ADP + sn-Glycerol 3-phosphate (R00847, EC 2.7.1.30). Catalysed by glycerol kinase: glpK (M655_004255).
- N-Acetyl-D-glucosamine 6-phosphate <=> D-Glucosamine 6-phosphate. N-Acetyl-D-glucosamine 6-phosphate + H2O <=> D-Glucosamine 6-phosphate + Acetate (R02059, EC 3.5.1.25). Catalysed by N-acetylglucosamine-6-phosphate deacetylase: nagA (M655_006995).
- N-Acetyl-D-glucosamine 6-phosphate <=> N-Acetylmuramic acid 6-phosphate. (R)-Lactate + N-Acetyl-D-glucosamine 6-phosphate <=> N-Acetylmuramic acid 6-phosphate + H2O (R08555, EC 4.2.1.126). Catalysed by N-acetylmuramic acid 6-phosphate etherase: murQ (M655_005895), murQ (M655_020900).
- N-Acetylmuramate <=> N-Acetylmuramic acid 6-phosphate. ATP + N-Acetylmuramate <=> ADP + N-Acetylmuramic acid 6-phosphate (R13489, EC 2.7.1.-). Catalysed by N-acetylmuramate/N-acetylglucosamine kinase: M655_020905.
- CDP-diacylglycerol <=> Phosphatidylglycerophosphate. CDP-diacylglycerol + sn-Glycerol 3-phosphate <=> CMP + Phosphatidylglycerophosphate (R01801, EC 2.7.8.5). Catalysed by CDP-diacylglycerol---glycerol-3-phosphate 3-phosphatidyltransferase: pgsA (M655_012010).
- Cardiolipin <=> Phosphatidylglycerol. 2 Phosphatidylglycerol <=> Cardiolipin + Glycerol (R07390, EC 2.7.8.-). Catalysed by cardiolipin synthase A/B: cls (M655_002055).
- D-Glucose 6-phosphate <=> D-Fructose 6-phosphate (R00771, EC 5.3.1.9). Catalysed by glucose-6-phosphate isomerase: M655_022870.
- D-Ornithine <=> D-Arginine. D-Arginine + H2O <=> D-Ornithine + Urea (R02458, EC 3.5.3.10). Catalysed by guanidinobutyrase / D-arginase: speB (M655_006435).
- D-Ornithine <=> 5-Amino-2-oxopentanoic acid. D-Ornithine + 2-Oxo acid <=> 5-Amino-2-oxopentanoic acid + D-Amino acid (R02459, EC 2.6.1.21). Catalysed by D-alanine transaminase: dat.
- Glutathione <=> Cys-Gly. Glutathione + H2O <=> Cys-Gly + L-Glutamate (R00494, EC 3.4.19.13). Catalysed by gamma-glutamyltranspeptidase / glutathione hydrolase: ggt (M655_002205), ggt (M655_011150), ggt (M655_024550).
- Glutathione <=> (5-L-Glutamyl)-L-amino acid. Glutathione + L-Amino acid <=> Cys-Gly + (5-L-Glutamyl)-L-amino acid (R01262, EC 2.3.2.2). Catalysed by gamma-glutamyltranspeptidase / glutathione hydrolase: ggt.
- R-S-Glutathione <=> R-S-Cysteinylglycine. R-S-Glutathione + H2O <=> R-S-Cysteinylglycine + L-Glutamate (R03916, EC 2.3.2.2). Catalysed by gamma-glutamyltranspeptidase / glutathione hydrolase: ggt.
- 4-Hydroxy-2-oxoglutarate <=> Glyoxylate. 4-Hydroxy-2-oxoglutarate <=> Pyruvate + Glyoxylate (R00470, EC 4.1.3.42). Catalysed by 2-dehydro-3-deoxyphosphogluconate aldolase / (4S)-4-hydroxy-2-oxoglutarate aldolase: eda.
- L-Asparagine <=> L-Aspartate. ATP + L-Aspartate + L-Glutamine + H2O <=> AMP + Diphosphate + L-Asparagine + L-Glutamate (R00578, EC 6.3.5.4). Catalysed by asparagine synthase (glutamine-hydrolysing): asnB (M655_016805), asnB (M655_017645).
- ITP <=> IDP. ITP + H2O <=> IDP + Orthophosphate (R00719, EC 3.6.1.73). Catalysed by inosine/xanthosine triphosphatase: M655_008395.
- ITP <=> IDP. ATP + IDP <=> ADP + ITP (R00722, EC 2.7.4.6). Catalysed by nucleoside-diphosphate kinase: ndk.
- Ethanol <=> Acetaldehyde. Ethanol + NAD+ <=> Acetaldehyde + NADH + H+ (R00754, EC 1.1.1.1). Catalysed by alcohol dehydrogenase, propanol-preferring: adhP.
- D-Ribose <=> D-Ribose 5-phosphate. ATP + D-Ribose <=> ADP + D-Ribose 5-phosphate (R01051, EC 2.7.1.15). Catalysed by ribokinase: rbsK (M655_007015).
- Acyl-[acyl-carrier protein] <=> trans-2,3-Dehydroacyl-[acyl-carrier protein]. Acyl-[acyl-carrier protein] + NADP+ <=> trans-2,3-Dehydroacyl-[acyl-carrier protein] + NADPH + H+ (R01404, EC 1.3.1.10, 1.3.1.104). Catalysed by enoyl-[acyl-carrier protein] reductase I: fabI; enoyl-[acyl-carrier protein] reductase III: fabL.
- Cob(I)alamin <=> Cobamide coenzyme. ATP + Cob(I)alamin <=> Triphosphate + Cobamide coenzyme (R01492, EC 2.5.1.17). Catalysed by cob(I)alamin adenosyltransferase: cobO.
- Deoxycytidine <=> dCMP. dCMP + H2O <=> Deoxycytidine + Orthophosphate (R01664, EC 3.1.3.5). Catalysed by 5'/3'-nucleotidase: surE.
- Deoxycytidine <=> dCMP. ATP + Deoxycytidine <=> ADP + dCMP (R01666, EC 2.7.1.74). Catalysed by deoxyadenosine/deoxycytidine kinase: M655_016995.
- Butanoic acid <=> Butanoyl-CoA. Butanoyl-CoA + Acetate <=> Butanoic acid + Acetyl-CoA (R01179, EC 2.8.3.8). Catalysed by acetate CoA/acetoacetate CoA-transferase alpha subunit: M655_017180.
- (R)-S-Lactoylglutathione <=> (R)-Lactate. (R)-S-Lactoylglutathione + H2O <=> Glutathione + (R)-Lactate (R01736, EC 3.1.2.6). Catalysed by hydroxyacylglutathione hydrolase: M655_010155.
- 2-Keto-D-gluconic acid <=> D-Gluconic acid. D-Gluconic acid + FAD <=> 2-Keto-D-gluconic acid + FADH2 (R01741, EC 1.1.99.3). Catalysed by gluconate 2-dehydrogenase gamma chain: M655_002235.
- O-Acetyl-L-homoserine <=> L-Homoserine. Acetyl-CoA + L-Homoserine <=> CoA + O-Acetyl-L-homoserine (R01776, EC 2.3.1.31). Catalysed by homoserine O-succinyltransferase/O-acetyltransferase: metA.
- Imidazole-4-acetaldehyde <=> Imidazole-4-acetate. Imidazole-4-acetaldehyde + NAD+ + H2O <=> Imidazole-4-acetate + NADH + H+ (R04065, EC 1.2.1.3). Catalysed by aldehyde dehydrogenase (NAD+): M655_023640.
- (S)-Lactaldehyde <=> Methylglyoxal. (S)-Lactaldehyde + NADP+ <=> Methylglyoxal + NADPH + H+ (R02260, EC 1.1.1.283). Catalysed by methylglyoxal/glyoxal reductase: M655_007920.
- Nicotinamide-beta-riboside <=> Nicotinamide. Nicotinamide-beta-riboside + Orthophosphate <=> Nicotinamide + alpha-D-Ribose 1-phosphate (R02294, EC 2.4.2.1). Catalysed by purine-nucleoside phosphorylase: deoD.
- Nicotinamide-beta-riboside <=> Nicotinamide D-ribonucleotide. Nicotinamide D-ribonucleotide + H2O <=> Nicotinamide-beta-riboside + Orthophosphate (R02323, EC 3.1.3.5). Catalysed by 5'/3'-nucleotidase: surE.
- Nicotinamide D-ribonucleotide <=> NAD+. ATP + Nicotinamide D-ribonucleotide <=> Diphosphate + NAD+ (R00137, EC 2.7.7.18). Catalysed by nicotinate-nucleotide adenylyltransferase: M655_017680.
- Deoxycytidine <=> Deoxyuridine. Deoxycytidine + H2O <=> Deoxyuridine + Ammonia (R02485, EC 3.5.4.5). Catalysed by cytidine deaminase: cdd.
- Deoxyuridine <=> dUMP. dUMP + H2O <=> Deoxyuridine + Orthophosphate (R02102, EC 3.1.3.5). Catalysed by 5'/3'-nucleotidase: surE.
- Deoxyuridine <=> Uracil. Deoxyuridine + Orthophosphate <=> Uracil + 2-Deoxy-D-ribose 1-phosphate (R02484, EC 2.4.2.1). Catalysed by purine-nucleoside phosphorylase: deoD.
- beta-D-Fructose 6-phosphate <=> alpha-D-Glucose 6-phosphate. alpha-D-Glucose 6-phosphate <=> beta-D-Fructose 6-phosphate (R02740, EC 5.3.1.9). Catalysed by glucose-6-phosphate isomerase: M655_022870.
- 2-Deoxy-D-ribose 1-phosphate <=> 2-Deoxy-D-ribose 5-phosphate (R02749, EC 5.4.2.7). Catalysed by phosphopentomutase: deoB.
- 2-Deoxy-D-ribose 5-phosphate <=> D-Glyceraldehyde 3-phosphate. 2-Deoxy-D-ribose 5-phosphate <=> D-Glyceraldehyde 3-phosphate + Acetaldehyde (R01066, EC 4.1.2.4). Catalysed by deoxyribose-phosphate aldolase: deoC (M655_017475).
- 2-Deoxy-D-ribose 5-phosphate <=> Deoxyribose. 2-Deoxy-D-ribose 5-phosphate + ADP <=> Deoxyribose + ATP (R02750, EC 2.7.1.15). Catalysed by ribokinase: rbsK.
- 3-Oxoacyl-[acyl-carrier protein] <=> (3R)-3-Hydroxyacyl-[acyl-carrier protein]. (3R)-3-Hydroxyacyl-[acyl-carrier protein] + NADP+ <=> 3-Oxoacyl-[acyl-carrier protein] + NADPH + H+ (R02767, EC 1.1.1.100). Catalysed by 3-oxoacyl-[acyl-carrier protein] reductase: M655_001860, fabG.
- UDP-N-acetylmuramoyl-L-alanyl-gamma-D-glutamyl-L-lysine <=> UDPMurNAc(oyl-L-Ala-D-gamma-Glu-L-Lys-D-Ala-D-Ala). ATP + UDP-N-acetylmuramoyl-L-alanyl-gamma-D-glutamyl-L-lysine + D-Alanyl-D-alanine <=> ADP + Orthophosphate + UDPMurNAc(oyl-L-Ala-D-gamma-Glu-L-Lys-D-Ala-D-Ala) (R04573, EC 6.3.2.10). Catalysed by UDP-N-acetylmuramoyl-tripeptide--D-alanyl-D-alanine ligase: M655_017860.
- 4-Trimethylammoniobutanal <=> 4-Trimethylammoniobutanoate. 4-Trimethylammoniobutanal + NAD+ + H2O <=> 4-Trimethylammoniobutanoate + NADH + H+ (R03283, EC 1.2.1.3). Catalysed by aldehyde dehydrogenase (NAD+): M655_023640.
- 2',3'-Cyclic AMP <=> 3'-AMP. 2',3'-Cyclic AMP + H2O <=> 3'-AMP (R03537, EC 3.1.4.16). Catalysed by 2',3'-cyclic-nucleotide 2'-phosphodiesterase: M655_012040.
- 3'-AMP <=> Adenosine. 3'-AMP + H2O <=> Adenosine + Orthophosphate (R01562, EC 3.1.3.6). Catalysed by 5'/3'-nucleotidase: surE.
- 2',3'-Cyclic UMP <=> 3'-UMP. 2',3'-Cyclic UMP + H2O <=> 3'-UMP (R03538, EC 3.1.4.16). Catalysed by 2',3'-cyclic-nucleotide 2'-phosphodiesterase: M655_012040.
- 3'-UMP <=> Uridine. 3'-UMP + H2O <=> Uridine + Orthophosphate (R01877, EC 3.1.3.6). Catalysed by 5'/3'-nucleotidase: surE.
- D-Allose 6-phosphate <=> D-Allulose 6-phosphate (R09030, EC 5.3.1.6). Catalysed by ribose 5-phosphate isomerase B: rpiB.
- Glutaminyl-tRNA <=> L-Glutamyl-tRNA(Gln). Glutaminyl-tRNA + L-Glutamate + Orthophosphate + ADP <=> L-Glutamyl-tRNA(Gln) + L-Glutamine + ATP + H2O (R03905, EC 6.3.5.7). Catalysed by aspartyl-tRNA(Asn)/glutamyl-tRNA(Gln) amidotransferase subunit A: gatA (M655_024105); aspartyl-tRNA(Asn)/glutamyl-tRNA(Gln) amidotransferase subunit B: gatB (M655_024100); aspartyl-tRNA(Asn)/glutamyl-tRNA(Gln) amidotransferase subunit C: gatC (M655_024110).
- 2',3'-Cyclic CMP <=> 3'-CMP. 2',3'-Cyclic CMP + H2O <=> 3'-CMP (R03929, EC 3.1.4.16). Catalysed by 2',3'-cyclic-nucleotide 2'-phosphodiesterase: M655_012040.
- 3'-CMP <=> Cytidine. 3'-CMP + H2O <=> Cytidine + Orthophosphate (R02370, EC 3.1.3.6). Catalysed by 5'/3'-nucleotidase: surE.
- 3-Hydroxyisovaleryl-CoA <=> 3-Methylcrotonyl-CoA. 3-Hydroxyisovaleryl-CoA <=> 3-Methylcrotonyl-CoA + H2O (R04137, EC 4.2.1.17). Catalysed by enoyl-CoA hydratase: M655_004430.
- (2S,3S)-3-Hydroxy-2-methylbutanoyl-CoA <=> 2-Methylbut-2-enoyl-CoA. (2S,3S)-3-Hydroxy-2-methylbutanoyl-CoA <=> 2-Methylbut-2-enoyl-CoA + H2O (R04204, EC 4.2.1.17). Catalysed by enoyl-CoA hydratase: M655_004430.
- 2-Methylbut-2-enoyl-CoA <=> (S)-2-Methylbutanoyl-CoA. (S)-2-Methylbutanoyl-CoA + Acceptor <=> 2-Methylbut-2-enoyl-CoA + Reduced acceptor (R03172, EC 1.3.8.1). Catalysed by butyryl-CoA dehydrogenase: M655_002450.
- 5-Hydroxyindoleacetaldehyde <=> 5-Hydroxyindoleacetate. 5-Hydroxyindoleacetaldehyde + NAD+ + H2O <=> 5-Hydroxyindoleacetate + H+ + NADH (R04903, EC 1.2.1.3). Catalysed by aldehyde dehydrogenase (NAD+): M655_023640.
- Selenohomocysteine <=> L-Selenomethionine. Selenohomocysteine + 5-Methyltetrahydropteroyltri-L-glutamate <=> L-Selenomethionine + Tetrahydropteroyltri-L-glutamate (R09365, EC 2.1.1.13, 2.1.1.14). Catalysed by 5-methyltetrahydrofolate--homocysteine methyltransferase: metH; 5-methyltetrahydropteroyltriglutamate--homocysteine methyltransferase: metE.
- 2',3'-Cyclic GMP <=> Guanosine 3'-phosphate. 2',3'-Cyclic GMP + H2O <=> Guanosine 3'-phosphate (R05135, EC 3.1.4.16). Catalysed by 2',3'-cyclic-nucleotide 2'-phosphodiesterase: M655_012040.
- Guanosine 3'-phosphate <=> Guanosine. Guanosine 3'-phosphate + H2O <=> Guanosine + Orthophosphate (R02148, EC 3.1.3.6). Catalysed by 5'/3'-nucleotidase: surE.
- trans-3-Chloroacrylic acid <=> trans-3-Chloroallyl aldehyde. trans-3-Chloroallyl aldehyde + H2O <=> trans-3-Chloroacrylic acid + 2 H+ (R05237, EC 1.2.1.3). Catalysed by aldehyde dehydrogenase (NAD+): M655_023640.
- trans-3-Chloroallyl aldehyde <=> trans-3-Chloro-2-propene-1-ol. trans-3-Chloro-2-propene-1-ol + NAD+ <=> trans-3-Chloroallyl aldehyde + NADH + H+ (R05233, EC 1.1.1.1). Catalysed by alcohol dehydrogenase, propanol-preferring: adhP.
- cis-3-Chloroacrylic acid <=> cis-3-Chloroallyl aldehyde. cis-3-Chloroallyl aldehyde + H2O <=> cis-3-Chloroacrylic acid + 2 H+ (R05238, EC 1.2.1.3). Catalysed by aldehyde dehydrogenase (NAD+): M655_023640.
- cis-3-Chloroallyl aldehyde <=> cis-3-Chloro-2-propene-1-ol. cis-3-Chloro-2-propene-1-ol + NAD+ <=> cis-3-Chloroallyl aldehyde + NADH + H+ (R05234, EC 1.1.1.1). Catalysed by alcohol dehydrogenase, propanol-preferring: adhP.
- Chloroacetic acid <=> Chloroacetaldehyde. Chloroacetaldehyde + NAD+ + H2O <=> Chloroacetic acid + NADH + H+ (R05286, EC 1.2.1.3). Catalysed by aldehyde dehydrogenase (NAD+): M655_023640.
- L-Allothreonine <=> Glycine. L-Allothreonine <=> Glycine + Acetaldehyde (R06171, EC 4.1.2.48). Catalysed by threonine aldolase: ltaE.
- Acyl-[acyl-carrier protein] <=> Acyl phosphate. Acyl-[acyl-carrier protein] + Orthophosphate <=> Acyl phosphate + Acyl-carrier protein (R12240, EC 2.3.1.274). Catalysed by phosphate acyltransferase: plsX (M655_011360).
- Acyl-[acyl-carrier protein] + Malonyl-[acyl-carrier protein] <=> 3-Oxoacyl-[acyl-carrier protein] + CO2 + Acyl-carrier protein (R02768, EC 2.3.1.179). Catalysed by 3-oxoacyl-[acyl-carrier-protein] synthase II: fabF.

Other genes on the map:
- atpB (M655_002660): F-type H+-transporting ATPase subunit a [K02108]
- atpF (M655_002670): F-type H+-transporting ATPase subunit b [K02109]
- atpE (M655_002665): F-type H+-transporting ATPase subunit c [K02110]
- M655_002695: F0F1 ATP synthase subunit epsilon [K02114]
- cyoD (M655_021475): cytochrome o ubiquinol oxidase subunit IV [K02300]
- M655_015640: D-alanyl-D-alanine carboxypeptidase [K07258; EC 3.4.16.4]
- M655_014280: D-alanyl-D-alanine carboxypeptidase family protein [K07260; EC 3.4.17.14]

The pathway described above: Metabolic pathways - Brevibacillus sp. NSP2.1
KEGG pathway brep01100

Modules complete in this genome:
- Lysine biosynthesis, DAP aminotransferase pathway, aspartate => lysine (M00527)
- Valine/isoleucine biosynthesis, pyruvate => valine / 2-oxobutanoate => isoleucine (M00019)
- Cysteine biosynthesis, serine => cysteine (M00021)
- Shikimate pathway, phosphoenolpyruvate + erythrose-4P => chorismate (M00022)
- Histidine biosynthesis, PRPP => histidine (M00026)
- Ornithine biosynthesis, glutamate => ornithine (M00028)
- Pyrimidine degradation, uracil => beta-alanine, thymine => 3-aminoisobutanoate (M00046)
- De novo purine biosynthesis, PRPP + glutamine => IMP (M00048)
- Adenine ribonucleotide biosynthesis, IMP => ADP,ATP (M00049)
- Deoxyribonucleotide biosynthesis, ADP/GDP/CDP/UDP => dATP/dGTP/dCTP/dUTP (M00053)
- Methionine salvage pathway (M00034)
- beta-Oxidation, acyl-CoA synthesis (M00086)
- Citrate cycle, first carbon oxidation, oxaloacetate => 2-oxoglutarate (M00010)
- Citrate cycle, second carbon oxidation, 2-oxoglutarate => oxaloacetate (M00011)
- Glyoxylate cycle (M00012)
- Glycolysis, core module involving three-carbon compounds (M00002)
- Gluconeogenesis, oxaloacetate => fructose-6P (M00003)
- Glycolysis (Embden-Meyerhof pathway), glucose => pyruvate (M00001)
- Pantothenate biosynthesis, valine/L-aspartate => pantothenate (M00119)
- Pentose phosphate pathway, non-oxidative phase, fructose-6P => ribose-5P (M00007)
- Proline biosynthesis, glutamate => proline (M00015)
- Coenzyme A biosynthesis, pantothenate => CoA (M00120)
- Biotin biosynthesis, pimeloyl-ACP/CoA => biotin (M00123)
- Isoleucine biosynthesis, threonine => 2-oxobutanoate => isoleucine (M00570)
- Pimeloyl-ACP biosynthesis, BioC-BioH pathway, malonyl-ACP => pimeloyl-ACP (M00572)
- F-type ATPase, prokaryotes and chloroplasts (M00157)
- Leucine biosynthesis, 2-oxoisovalerate => 2-oxoisocaproate (M00432)
- Fatty acid biosynthesis, elongation (M00083)
- Phosphatidylethanolamine (PE) biosynthesis, PA => PS => PE (M00093)
- Lipoic acid biosynthesis, animals and bacteria, octanoyl-ACP => dihydrolipoyl-H => dihydrolipoyl-E2 (M00883)
- Pyrimidine deoxyribonucleotide biosynthesis, UDP => dTTP (M00938)
- UDP-GlcNAc biosynthesis, prokaryotes, Fru-6P => UDP-GlcNAc (M00909)
- Pyridoxal phosphate biosynthesis, R5P + glyceraldehyde-3P + glutamine => pyridoxal-P (M00916)
- Thiamine salvage pathway, HMP/HET => TMP (M00899)
- UDP-MurNAc biosynthesis, Fru-6P => UDP-MurNAc (M00995)
- PreQ1 biosynthesis, GTP => 7-Aminomethyl-7-deazaguanine (M00988)
- UDP-GlcA/GalA biosynthesis, UDP-Glc => UDP-GlcA => UDP-GalA (M00999)
- UDP-ManNAcA biosynthesis, UDP-GlcNAc => UDP-ManNAcA (M01014)
